Glycerophospholipid metabolism in Klebsiella pneumoniae subsp pneumoniae HS11286 (part 1 of 2)
Subsystem of AGORA2 Klebsiella pneumoniae subsp pneumoniae HS11286, a genome-scale metabolic model of Klebsiella pneumoniae subsp pneumoniae HS11286, version 2.01. It holds 206 reactions and 52 genes.
Reactions are grouped by the subsystem they have in other AGORA2 strains.

- 1-Alkenyl-2-acylglycerol + CDPcholine ⇌ Choline plasmalogen + CMP + proton in the cytoplasm. CDPcholine:1-alkenyl-2-acylglycerol cholinephosphotransferase, encoded by KPHS_35240.
- 1-alkyl-sn-glycerol 3-phosphate(1-) + Acetyl-CoA + proton ⇌ 2-Acetyl-1-alkyl-sn-glycero-3-phosphate + Coenzyme A in the cytoplasm. Acetyl-CoA:1-alkyl-sn-glycero-3-phosphate 2-O-acetyltransferase, encoded by KPHS_21190 or KPHS_23960 or KPHS_21190.
- 14-methyl-hexa-decanoyl-ACP + Coenzyme A ⇌ acyl carrier protein + fa12coa,Anteiso-C17:0 CoA Anteisoheptadecanoyl-CoA in the cytoplasm. 14-methyl-hexa-decanoyl-ACP[acyl-carrier-protein] transferase (EC 2.3.1.180), encoded by KPHS_19690 or KPHS_24650.
- 2-methylbutanoyl-CoA(4-) + acyl carrier protein ⇌ 2-methylbutanoyl-ACP,2-methylbutyryl-ACP + Coenzyme A in the cytoplasm. 2-methylbutanoyl-CoA[acyl-carrier-protein] transferase (EC 2.3.1.180), encoded by KPHS_19690 or KPHS_24650.
- 12-methyl-tetra-decanoyl-ACP + Coenzyme A ⇌ acyl carrier protein + fa4coa,Anteiso-C15:0 CoA Anteisopentadecanoyl-CoA in the cytoplasm. 12-methyl-tetra-decanoyl-ACP[acyl-carrier-protein] transferase (EC 2.3.1.180), encoded by KPHS_24650 or KPHS_19690.
- acyl carrier protein + isobutyryl-CoA(4-) ⇌ 2-methylpropionyl-ACP,isobutyryl-ACP + Coenzyme A in the cytoplasm. 2-methylpropionyl-CoA[acyl-carrier-protein] transferase (EC 2.3.1.180), encoded by KPHS_19690 or KPHS_24650.
- 14-methyl-pentadecanoyl-ACP + Coenzyme A ⇌ acyl carrier protein + fa6coa,Iso-C16:0 CoA Isohexadecanoyl-CoA in the cytoplasm. 14-methyl-pentadecanoyl-ACP[acyl-carrier-protein] transferase (EC 2.3.1.180), encoded by KPHS_19690 or KPHS_24650.
- 15-methyl-hexa-decanoyl-ACP + Coenzyme A ⇌ acyl carrier protein + fa11coa, Iso-C17:0 CoA Isoheptadecanoyl-CoA in the cytoplasm. 15-methyl-hexa-decanoyl-ACP[acyl-carrier-protein] transferase (EC 2.3.1.180), encoded by KPHS_24650 or KPHS_19690.
- 13-methyl-tetra-decanoyl-ACP + Coenzyme A ⇌ acyl carrier protein + fa3coa,Iso-C15:0 CoA Isopentadecanoyl-CoA in the cytoplasm. 13-methyl-tetra-decanoyl-ACP[acyl-carrier-protein] transferase (EC 2.3.1.180), encoded by KPHS_19690 or KPHS_24650.
- 12-methyl-tridecanoyl-ACP + Coenzyme A ⇌ acyl carrier protein + fa1coa,Iso-C14:0 CoA Isotetradecanoyl-CoA in the cytoplasm. 12-methyl-tridecanoyl-ACP[acyl-carrier-protein] transferase (EC 2.3.1.180), encoded by KPHS_19690 or KPHS_24650.
- acyl carrier protein + Isovaleryl-CoA ⇌ 3-methylbutanoyl-ACP,isovaleryl-ACP + Coenzyme A in the cytoplasm. 3-methylbutanoyl-CoA[acyl-carrier-protein] transferase (EC 2.3.1.180), encoded by KPHS_19690 or KPHS_24650.
- Coenzyme A + Palmitoyl-ACP (n-C16:0ACP) ⇌ acyl carrier protein + Palmitoyl-CoA (n-C16:0CoA) in the cytoplasm. hexadecanoyl-ACP[acyl-carrier-protein] transferase (EC 2.3.1.180), encoded by KPHS_24650 or KPHS_19690.
- Coenzyme A + Octadecanoyl-ACP (n-C18:0ACP) ⇌ acyl carrier protein + Stearoyl-CoA (n-C18:0CoA) in the cytoplasm. stearyl-ACP[acyl-carrier-protein] transferase (EC 2.3.1.180), encoded by KPHS_19690 or KPHS_24650.
- Coenzyme A + Myristoyl-ACP (n-C14:0ACP) ⇌ acyl carrier protein + Tetradecanoyl-CoA (n-C14:0CoA) in the cytoplasm. tetradecanoyl-ACP[acyl-carrier-protein] transferase (EC 2.3.1.180), encoded by KPHS_19690 or KPHS_24650.
- 1-tetradecanoyl-sn-glycerol 3-phosphate + Tetradecanoyl-CoA (n-C14:0CoA) → Coenzyme A + 1,2-ditetradecanoyl-sn-glycerol 3-phosphate in the cytoplasm. myristoyl-1-acylglycerol-3-phosphate O-acyltransferase (EC 2.3.1.51), encoded by KPHS_45630 or KPHS_45630.
- CTP + proton + 1,2-ditetradecanoyl-sn-glycerol 3-phosphate → CDP-1,2-ditetradecanoylglycerol + Diphosphate in the cytoplasm. CDP-diacylglycerol synthetase (n-C14:0) (EC 2.7.7.41), encoded by KPHS_09220.
- CDP-1,2-ditetradecanoylglycerol + Water → CMP + 2 proton + 1,2-ditetradecanoyl-sn-glycerol 3-phosphate in the cytoplasm. CDP-Diacylglycerol pyrophostatase (n-C14:0) (EC 3.6.1.26), encoded by KPHS_51730 or KPHS_51730.
- CDP-1,2-ditetradecanoylglycerol + Glycerol 3-phosphate → CMP + proton + Phosphatidylglycerophosphate (ditetradecanoyl, n-C14:0) in the cytoplasm. Phosphatidylglycerol synthase (n-C14:0) (EC 2.7.8.5), encoded by KPHS_34310.
- Water + Phosphatidylglycerophosphate (ditetradecanoyl, n-C14:0) → Phosphatidylglycerol (ditetradecanoyl, n-C14:0) + hydrogenphosphate in the cytoplasm. phosphatidylglycerol phosphate phosphatase (n-C14:0) (EC 3.1.3.27), encoded by KPHS_11100 or KPHS_21810 or KPHS_21810.
- 2 Phosphatidylglycerol (ditetradecanoyl, n-C14:0) ⇌ cardiolipin (tetratetradecanoyl, n-C14:0) + Glycerol in the cytoplasm. myristoyl-cardiolipin synthase (EC 2.7.8.-), encoded by KPHS_16440 or KPHS_31840 or KPHS_31840.
- 2 Phosphatidylglycerol (dihexadecanoyl, n-C16:0) ⇌ cardiolipin (tetrahexadecanoyl, n-C16:0) + Glycerol in the cytoplasm. palmitoyl-cardiolipin synthase (EC 2.7.8.-), encoded by KPHS_16440 or KPHS_31840 or KPHS_31840.
- 2 Phosphatidylglycerol (dioctadecanoyl, n-C18:0) ⇌ cardiolipin (tetraoctadecanoyl, n-C18:0) + Glycerol in the cytoplasm. stearoyl-cardiolipin synthase (EC 2.7.8.-), encoded by KPHS_16440 or KPHS_31840 or KPHS_31840.
- 2 Phosphatidylglycerol (12-methyl-tetradecanoyl, anteiso-C15) ⇌ cardiolipin (12-methyl-tetradecanoyl, anteiso-C15) + Glycerol in the cytoplasm. anteisopentadecanoyl-cardiolipin synthase (EC 2.7.8.-), encoded by KPHS_16440 or KPHS_31840 or KPHS_31840.
- 2 Phosphatidylglycerol (14-methyl-hexadecanoyl, anteiso-C17) ⇌ cardiolipin (14-methyl-hexadecanoyl, anteiso-C17) + Glycerol in the cytoplasm. anteisoheptadecanoyl-cardiolipin synthase (EC 2.7.8.-), encoded by KPHS_31840 or KPHS_16440 or KPHS_31840.
- 2 Phosphatidylglycerol (12-methyltridecanoyl, iso-C14) ⇌ cardiolipin (12-methyl-tridecanoyl, iso-C14) + Glycerol in the cytoplasm. isotetradecanoyl-cardiolipin synthase (EC 2.7.8.-), encoded by KPHS_31840 or KPHS_16440 or KPHS_31840.
- 2 Phosphatidylglycerol (13-methyltetradecanoyl, iso-C15) ⇌ cardiolipin (13-methyl-tetradecanoyl, iso-C15) + Glycerol in the cytoplasm. isopentadecanoyl-cardiolipin synthase (EC 2.7.8.-), encoded by KPHS_31840 or KPHS_16440 or KPHS_31840.
- 2 Phosphatidylglycerol (14-methylpentadecanoyl, iso-C16) ⇌ cardiolipin (14-methyl-pentadecanoyl, iso-C16) + Glycerol in the cytoplasm. isohexadecanoyl-cardiolipin synthase (EC 2.7.8.-), encoded by KPHS_31840 or KPHS_16440 or KPHS_31840.
- 2 Phosphatidylglycerol (15-methyl-hexadecanoyl, iso-C17) ⇌ cardiolipin (15-methyl-hexadecanoyl, iso-C17) + Glycerol in the cytoplasm. isoheptadecanoyl-cardiolipin synthase (EC 2.7.8.-), encoded by KPHS_31840 or KPHS_31840 or KPHS_16440.
- Glycerol → 3-Hydroxypropanal + Water in the cytoplasm. Glycerol dehydratase (EC 4.2.1.30), encoded by KPHS_46170.
- Glycerol + Nicotinamide adenine dinucleotide → glycerone + proton + Nicotinamide adenine dinucleotide - reduced in the cytoplasm. Glycerol dehydrogenase (EC 1.1.1.6), encoded by KPHS_00940 or KPHS_46250 or KPHS_14560 or KPHS_00940 or KPHS_14560 or KPHS_46250 or KPHS_00940 or KPHS_00940.
- ATP + glycerone → ADP + Dihydroxyacetone phosphate + proton in the cytoplasm. dihydroxyacetone kinase (EC 2.7.1.29), encoded by KPHS_46300.
- Dihydroxyacetone phosphate + Water → glycerone + hydrogenphosphate in the cytoplasm. Alkaline Phosphatase (EC 3.1.3.1), encoded by KPHS_10650 or KPHS_10650.
- Glycerol 3-phosphate + Nicotinamide adenine dinucleotide ⇌ Dihydroxyacetone phosphate + proton + Nicotinamide adenine dinucleotide - reduced in the cytoplasm. Glycerol-3-Phosphate Dehydrogenase (NAD) (EC 1.1.1.94), encoded by KPHS_51120 or KPHS_51120.
- Acyl coenzyme A + Dihydroxyacetone phosphate ⇌ 1-acylglycerone 3-phosphate(2-) + Coenzyme A + proton in the cytoplasm. Acyl-CoA:glycerone-phosphate O-acyltransferase, encoded by KPHS_02280 or KPHS_02280.
- Glycerol ⇌ Water + (S)-lactaldehyde in the cytoplasm. Glycerol hydro-lyase (EC 4.2.1.30), encoded by KPHS_46170.
- ATP + Glycerol → ADP + Glycerol 3-phosphate + proton in the cytoplasm. Glycerol Kinase (EC 2.7.1.30), encoded by KPHS_51770 or KPHS_51770.
- Dodecanoyl-ACP (n-C12:0ACP) + Glycerol 3-phosphate → 1-acyl-sn-glycerol 3-phosphate(2-) + acyl carrier protein in the cytoplasm. glycerol-3-phosphate acyltransferase (C12:0) (EC 2.3.1.15), encoded by KPHS_02640 or KPHS_02640 or (KPHS_19670 and KPHS_45920).
- 1-acyl-sn-glycerol 3-phosphate(2-) + Dodecanoyl-ACP (n-C12:0ACP) → acyl carrier protein + 1,2-didodecanoyl-sn-glycerol 3-phosphate in the cytoplasm. 1-tetradecanoyl-sn-glycerol 3-phosphate O-acyltransferase (n-C12:0) (EC 2.3.1.51), encoded by KPHS_45630 or KPHS_45630.
- CTP + proton + 1,2-didodecanoyl-sn-glycerol 3-phosphate → CDP-1,2-didodecanoylglycerol + Diphosphate in the cytoplasm. CDP-diacylglycerol synthetase (n-C12:0) (EC 2.7.7.41), encoded by KPHS_09220.
- CDP-1,2-didodecanoylglycerol + Water → CMP + 2 proton + 1,2-didodecanoyl-sn-glycerol 3-phosphate in the cytoplasm. CDP-Diacylglycerol pyrophostatase (n-C12:0) (EC 3.6.1.26), encoded by KPHS_51730 or KPHS_51730.
- CDP-1,2-didodecanoylglycerol + Glycerol 3-phosphate → CMP + proton + Phosphatidylglycerophosphate (didodecanoyl, n-C12:0) in the cytoplasm. Phosphatidylglycerol synthase (n-C12:0) (EC 2.7.8.5), encoded by KPHS_34310.
- Water + Phosphatidylglycerophosphate (didodecanoyl, n-C12:0) → Phosphatidylglycerol (didodecanoyl, n-C12:0) + hydrogenphosphate in the cytoplasm. phosphatidylglycerol phosphate phosphatase (n-C14:0) (EC 3.1.3.27), encoded by KPHS_11100 or KPHS_21810 or KPHS_21810.
- CDP-1,2-didodecanoylglycerol + L-serine → CMP + proton + phosphatidylserine (didodecanoyl, n-C12:0) in the cytoplasm. Phosphatidylserine syntase (n-C12:0) (EC 2.7.8.8), encoded by KPHS_39800.
- proton + phosphatidylserine (didodecanoyl, n-C12:0) → Carbon dioxide + phosphatidylethanolamine (didodecanoyl, n-C12:0) in the cytoplasm. Phosphatidylserine decarboxylase (n-C12:0) (EC 4.1.1.65), encoded by KPHS_04040 or KPHS_04040.
- 1-acyl-sn-glycerol 3-phosphate(2-) + Water → laurate + Glycerol 3-phosphate + proton in the cytoplasm. Lysophospholipase L1 (2-acylglycerophosphotidate, n-C12:0) (EC 3.1.1.5), encoded by KPHS_01670 or KPHS_01670.
- Glycerol 3-phosphate + Myristoyl-ACP (n-C14:0ACP) → 1-tetradecanoyl-sn-glycerol 3-phosphate + acyl carrier protein in the cytoplasm. glycerol-3-phosphate acyltransferase (C14:0) (EC 2.3.1.15), encoded by KPHS_02640 or KPHS_02640 or (KPHS_19670 and KPHS_45920).
- 1-tetradecanoyl-sn-glycerol 3-phosphate + Myristoyl-ACP (n-C14:0ACP) → acyl carrier protein + 1,2-ditetradecanoyl-sn-glycerol 3-phosphate in the cytoplasm. 1-tetradecanoyl-sn-glycerol 3-phosphate O-acyltransferase (n-C14:0) (EC 2.3.1.51), encoded by KPHS_45630 or KPHS_45630.
- 1-tetradecanoyl-sn-glycerol 3-phosphate + Water → Glycerol 3-phosphate + proton + tetradecanoate (n-C14:0) in the cytoplasm. Lysophospholipase L1 (2-acylglycerophosphotidate, n-C14:0) (EC 3.1.1.5), encoded by KPHS_01670 or KPHS_01670.
- Glycerol 3-phosphate + cis-tetradec-7-enoyl-[acyl-carrier protein] (n-C14:1) → 1-tetradec-7-enoyl-sn-glycerol 3-phosphate + acyl carrier protein in the cytoplasm. glycerol-3-phosphate acyltransferase (C14:1) (EC 2.3.1.15), encoded by KPHS_02640 or KPHS_02640 or (KPHS_19670 and KPHS_45920).
- 1-tetradec-7-enoyl-sn-glycerol 3-phosphate + cis-tetradec-7-enoyl-[acyl-carrier protein] (n-C14:1) → acyl carrier protein + 1,2-ditetradec-7-enoyl-sn-glycerol 3-phosphate in the cytoplasm. 1-tetradec-7-enoyl-sn-glycerol 3-phosphate O-acyltransferase (n-C14:1) (EC 2.3.1.51), encoded by KPHS_45630 or KPHS_45630.
- CTP + proton + 1,2-ditetradec-7-enoyl-sn-glycerol 3-phosphate → CDP-1,2-ditetradec-7-enoylglycerol + Diphosphate in the cytoplasm. CDP-diacylglycerol synthetase (n-C14:1) (EC 2.7.7.41), encoded by KPHS_09220.
- CDP-1,2-ditetradec-7-enoylglycerol + Water → CMP + 2 proton + 1,2-ditetradec-7-enoyl-sn-glycerol 3-phosphate in the cytoplasm. CDP-Diacylglycerol pyrophostatase (n-C14:1) (EC 3.6.1.26), encoded by KPHS_51730 or KPHS_51730.
- CDP-1,2-ditetradec-7-enoylglycerol + Glycerol 3-phosphate → CMP + proton + Phosphatidylglycerophosphate (ditetradec-7-enoyl, n-C14:1) in the cytoplasm. Phosphatidylglycerol synthase (n-C14:1) (EC 2.7.8.5), encoded by KPHS_34310.
- Water + Phosphatidylglycerophosphate (ditetradec-7-enoyl, n-C14:1) → Phosphatidylglycerol (ditetradec-7-enoyl, n-C14:1) + hydrogenphosphate in the cytoplasm. phosphatidylglycerol phosphate phosphatase (n-C14:1) (EC 3.1.3.27), encoded by KPHS_11100 or KPHS_21810 or KPHS_21810.
- CDP-1,2-ditetradec-7-enoylglycerol + L-serine → CMP + proton + phosphatidylserine (ditetradec-7-enoyl, n-C14:1) in the cytoplasm. Phosphatidylserine syntase (n-C14:1) (EC 2.7.8.8), encoded by KPHS_39800.
- proton + phosphatidylserine (ditetradec-7-enoyl, n-C14:1) → Carbon dioxide + phosphatidylethanolamine (ditetradec-7-enoyl, n-C14:1) in the cytoplasm. Phosphatidylserine decarboxylase (n-C14:1) (EC 4.1.1.65), encoded by KPHS_04040 or KPHS_04040.
- 1-tetradec-7-enoyl-sn-glycerol 3-phosphate + Water → Glycerol 3-phosphate + proton + tetradecenoate (n-C14:1) in the cytoplasm. Lysophospholipase L1 (2-acylglycerophosphotidate, n-C14:1) (EC 3.1.1.5), encoded by KPHS_01670 or KPHS_01670.
- Glycerol 3-phosphate + Palmitoyl-ACP (n-C16:0ACP) → 1-hexadecanoyl-sn-glycerol 3-phosphate + acyl carrier protein in the cytoplasm. glycerol-3-phosphate acyltransferase (C16:0) (EC 2.3.1.15), encoded by KPHS_02640 or KPHS_02640 or (KPHS_45920 and KPHS_19670).
- 1-hexadecanoyl-sn-glycerol 3-phosphate + Palmitoyl-CoA (n-C16:0CoA) → Coenzyme A + 1,2-dihexadecanoyl-sn-glycerol 3-phosphate in the cytoplasm. palmitoyl-1-acylglycerol-3-phosphate O-acyltransferase (EC 2.3.1.51), encoded by KPHS_45630 or KPHS_45630.
- CTP + proton + 1,2-dihexadecanoyl-sn-glycerol 3-phosphate → CDP-1,2-dihexadecanoylglycerol + Diphosphate in the cytoplasm. CDP-diacylglycerol synthetase (n-C16:0) (EC 2.7.7.41), encoded by KPHS_09220.
- CDP-1,2-dihexadecanoylglycerol + Water → CMP + 2 proton + 1,2-dihexadecanoyl-sn-glycerol 3-phosphate in the cytoplasm. CDP-Diacylglycerol pyrophostatase (n-C16:0) (EC 3.6.1.26), encoded by KPHS_51730 or KPHS_51730.
- CDP-1,2-dihexadecanoylglycerol + Glycerol 3-phosphate → CMP + proton + Phosphatidylglycerophosphate (dihexadecanoyl, n-C16:0) in the cytoplasm. Phosphatidylglycerol synthase (n-C16:0) (EC 2.7.8.5), encoded by KPHS_34310.
- Water + Phosphatidylglycerophosphate (dihexadecanoyl, n-C16:0) → Phosphatidylglycerol (dihexadecanoyl, n-C16:0) + hydrogenphosphate in the cytoplasm. phosphatidylglycerol phosphate phosphatase (n-C16:0) (EC 3.1.3.27), encoded by KPHS_11100 or KPHS_21810 or KPHS_21810.
- CDP-1,2-dihexadecanoylglycerol + L-serine → CMP + proton + phosphatidylserine (dihexadecanoyl, n-C16:0) in the cytoplasm. Phosphatidylserine syntase (n-C16:0) (EC 2.7.8.8), encoded by KPHS_39800.
- proton + phosphatidylserine (dihexadecanoyl, n-C16:0) → Carbon dioxide + phosphatidylethanolamine (dihexadecanoyl, n-C16:0) in the cytoplasm. Phosphatidylserine decarboxylase (n-C16:0) (EC 4.1.1.65), encoded by KPHS_04040 or KPHS_04040.
- 1-hexadecanoyl-sn-glycerol 3-phosphate + Palmitoyl-ACP (n-C16:0ACP) → acyl carrier protein + 1,2-dihexadecanoyl-sn-glycerol 3-phosphate in the cytoplasm. 1-hexadecanoyl-sn-glycerol 3-phosphate O-acyltransferase (n-C16:0) (EC 2.3.1.51), encoded by KPHS_45630 or KPHS_45630.
- 1-hexadecanoyl-sn-glycerol 3-phosphate + Water → Glycerol 3-phosphate + proton + Hexadecanoate (n-C16:0) in the cytoplasm. Lysophospholipase L1 (2-acylglycerophosphotidate, n-C16:0) (EC 3.1.1.5), encoded by KPHS_01670 or KPHS_01670.
- Glycerol 3-phosphate + cis-hexadec-9-enoyl-[acyl-carrier protein] (n-C16:1) → 1-hexadec-9-enoyl-sn-glycerol 3-phosphate + acyl carrier protein in the cytoplasm. glycerol-3-phosphate acyltransferase (C16:1) (EC 2.3.1.15), encoded by KPHS_02640 or KPHS_02640 or (KPHS_45920 and KPHS_19670).
- 1-hexadec-9-enoyl-sn-glycerol 3-phosphate + cis-hexadec-9-enoyl-[acyl-carrier protein] (n-C16:1) → acyl carrier protein + 1,2-dihexadec-9-enoyl-sn-glycerol 3-phosphate in the cytoplasm. 1-hexadec-7-enoyl-sn-glycerol 3-phosphate O-acyltransferase (n-C16:1) (EC 2.3.1.51), encoded by KPHS_45630 or KPHS_45630.
- CTP + proton + 1,2-dihexadec-9-enoyl-sn-glycerol 3-phosphate → CDP-1,2-dihexadec-9-enoylglycerol + Diphosphate in the cytoplasm. CDP-diacylglycerol synthetase (n-C16:1) (EC 2.7.7.41), encoded by KPHS_09220.
- CDP-1,2-dihexadec-9-enoylglycerol + Water → CMP + 2 proton + 1,2-dihexadec-9-enoyl-sn-glycerol 3-phosphate in the cytoplasm. CDP-Diacylglycerol pyrophostatase (n-C16:1) (EC 3.6.1.26), encoded by KPHS_51730 or KPHS_51730.
- CDP-1,2-dihexadec-9-enoylglycerol + Glycerol 3-phosphate → CMP + proton + Phosphatidylglycerophosphate (dihexadec-9-enoyl, n-C16:1) in the cytoplasm. Phosphatidylglycerol synthase (n-C16:1) (EC 2.7.8.5), encoded by KPHS_34310.
- Water + Phosphatidylglycerophosphate (dihexadec-9-enoyl, n-C16:1) → Phosphatidylglycerol (dihexadec-9-enoyl, n-C16:1) + hydrogenphosphate in the cytoplasm. phosphatidylglycerol phosphate phosphatase (n-C16:1) (EC 3.1.3.27), encoded by KPHS_11100 or KPHS_21810 or KPHS_21810.
- CDP-1,2-dihexadec-9-enoylglycerol + L-serine → CMP + proton + phosphatidylserine (dihexadec-9-enoyl, n-C16:1) in the cytoplasm. Phosphatidylserine syntase (n-C16:1) (EC 2.7.8.8), encoded by KPHS_39800.
- proton + phosphatidylserine (dihexadec-9-enoyl, n-C16:1) → Carbon dioxide + phosphatidylethanolamine (dihexadec-9enoyl, n-C16:1) in the cytoplasm. Phosphatidylserine decarboxylase (n-C16:1) (EC 4.1.1.65), encoded by KPHS_04040 or KPHS_04040.
- 1-hexadec-9-enoyl-sn-glycerol 3-phosphate + Water → Glycerol 3-phosphate + proton + Hexadecenoate (n-C16:1) in the cytoplasm. Lysophospholipase L1 (2-acylglycerophosphotidate, n-C16:1) (EC 3.1.1.5), encoded by KPHS_01670 or KPHS_01670.
- Glycerol 3-phosphate + Octadecanoyl-ACP (n-C18:0ACP) → 1-octadecanoyl-sn-glycerol 3-phosphate + acyl carrier protein in the cytoplasm. glycerol-3-phosphate acyltransferase (C18:0) (EC 2.3.1.15), encoded by KPHS_02640 or KPHS_02640 or (KPHS_19670 and KPHS_45920).
- 1-octadecanoyl-sn-glycerol 3-phosphate + Stearoyl-CoA (n-C18:0CoA) → Coenzyme A + 1,2-dioctadecanoyl-sn-glycerol 3-phosphate in the cytoplasm. stearoyl-1-acylglycerol-3-phosphate O-acyltransferase (EC 2.3.1.51), encoded by KPHS_45630 or KPHS_45630.
- CTP + proton + 1,2-dioctadecanoyl-sn-glycerol 3-phosphate → CDP-1,2-dioctadecanoylglycerol + Diphosphate in the cytoplasm. CDP-diacylglycerol synthetase (n-C18:0) (EC 2.7.7.41), encoded by KPHS_09220.
- CDP-1,2-dioctadecanoylglycerol + Water → CMP + 2 proton + 1,2-dioctadecanoyl-sn-glycerol 3-phosphate in the cytoplasm. CDP-Diacylglycerol pyrophostatase (n-C18:0) (EC 3.6.1.26), encoded by KPHS_51730 or KPHS_51730.
- CDP-1,2-dioctadecanoylglycerol + Glycerol 3-phosphate → CMP + proton + Phosphatidylglycerophosphate (dioctadecanoyl, n-C18:0) in the cytoplasm. Phosphatidylglycerol synthase (n-C18:0) (EC 2.7.8.5), encoded by KPHS_34310.
- Water + Phosphatidylglycerophosphate (dioctadecanoyl, n-C18:0) → Phosphatidylglycerol (dioctadecanoyl, n-C18:0) + hydrogenphosphate in the cytoplasm. phosphatidylglycerol phosphate phosphatase (n-C18:0) (EC 3.1.3.27), encoded by KPHS_11100 or KPHS_21810 or KPHS_21810.
- CDP-1,2-dioctadecanoylglycerol + L-serine → CMP + proton + phosphatidylserine (dioctadecanoyl, n-C18:0) in the cytoplasm. Phosphatidylserine syntase (n-C18:0) (EC 2.7.8.8), encoded by KPHS_39800.
- proton + phosphatidylserine (dioctadecanoyl, n-C18:0) → Carbon dioxide + phosphatidylethanolamine (dioctadecanoyl, n-C18:0) in the cytoplasm. Phosphatidylserine decarboxylase (n-C18:0) (EC 4.1.1.65), encoded by KPHS_04040 or KPHS_04040.
- 1-octadecanoyl-sn-glycerol 3-phosphate + Octadecanoyl-ACP (n-C18:0ACP) → acyl carrier protein + 1,2-dioctadecanoyl-sn-glycerol 3-phosphate in the cytoplasm. 1-octadecanoyl-sn-glycerol 3-phosphate O-acyltransferase (n-C18:0) (EC 2.3.1.51), encoded by KPHS_45630 or KPHS_45630.
- 1-octadecanoyl-sn-glycerol 3-phosphate + Water → Glycerol 3-phosphate + proton + octadecanoate (n-C18:0) in the cytoplasm. Lysophospholipase L1 (2-acylglycerophosphotidate, n-C18:0) (EC 3.1.1.5), encoded by KPHS_01670 or KPHS_01670.
- Glycerol 3-phosphate + cis-octadec-11-enoyl-[acyl-carrier protein] (n-C18:1) → 1-octadec-11-enoyl-sn-glycerol 3-phosphate + acyl carrier protein in the cytoplasm. glycerol-3-phosphate acyltransferase (C18:1) (EC 2.3.1.15), encoded by KPHS_02640 or KPHS_02640 or (KPHS_19670 and KPHS_45920).
- 1-octadec-11-enoyl-sn-glycerol 3-phosphate + cis-octadec-11-enoyl-[acyl-carrier protein] (n-C18:1) → acyl carrier protein + 1,2-dioctadec-11-enoyl-sn-glycerol 3-phosphate in the cytoplasm. 1-octadec-7-enoyl-sn-glycerol 3-phosphate O-acyltransferase (n-C18:1) (EC 2.3.1.51), encoded by KPHS_45630 or KPHS_45630.
- CTP + proton + 1,2-dioctadec-11-enoyl-sn-glycerol 3-phosphate → CDP-1,2-dioctadec-11-enoylglycerol + Diphosphate in the cytoplasm. CDP-diacylglycerol synthetase (n-C18:1) (EC 2.7.7.41), encoded by KPHS_09220.
- CDP-1,2-dioctadec-11-enoylglycerol + Water → CMP + 2 proton + 1,2-dioctadec-11-enoyl-sn-glycerol 3-phosphate in the cytoplasm. CDP-Diacylglycerol pyrophostatase (n-C18:1) (EC 3.6.1.26), encoded by KPHS_51730 or KPHS_51730.
- CDP-1,2-dioctadec-11-enoylglycerol + Glycerol 3-phosphate → CMP + proton + Phosphatidylglycerophosphate (dioctadec-11-enoyl, n-C18:1) in the cytoplasm. Phosphatidylglycerol synthase (n-C18:1) (EC 2.7.8.5), encoded by KPHS_34310.
- Water + Phosphatidylglycerophosphate (dioctadec-11-enoyl, n-C18:1) → Phosphatidylglycerol (dioctadec-11-enoyl, n-C18:1) + hydrogenphosphate in the cytoplasm. phosphatidylglycerol phosphate phosphatase (n-C18:1) (EC 3.1.3.27), encoded by KPHS_11100 or KPHS_21810 or KPHS_21810.
- CDP-1,2-dioctadec-11-enoylglycerol + L-serine → CMP + proton + phosphatidylserine (dioctadec-11-enoyl, n-C18:1) in the cytoplasm. Phosphatidylserine syntase (n-C18:1) (EC 2.7.8.8), encoded by KPHS_39800.
- proton + phosphatidylserine (dioctadec-11-enoyl, n-C18:1) → Carbon dioxide + phosphatidylethanolamine (dioctadec-11-enoyl, n-C18:1) in the cytoplasm. Phosphatidylserine decarboxylase (n-C18:1) (EC 4.1.1.65), encoded by KPHS_04040 or KPHS_04040.
- 1-octadec-11-enoyl-sn-glycerol 3-phosphate + Water → Glycerol 3-phosphate + proton + octadecenoate (n-C18:1) in the cytoplasm. Lysophospholipase L1 (2-acylglycerophosphotidate, n-C18:1) (EC 3.1.1.5), encoded by KPHS_01670 or KPHS_01670.
- fa4coa,Anteiso-C15:0 CoA Anteisopentadecanoyl-CoA + Glycerol 3-phosphate + proton → 1-anteisopentadecanoyl-sn-glycerol 3-phosphate (12-methyl-tetradecanoyl, anteiso-C15) + Coenzyme A in the cytoplasm. anteisopentadecanoyl-glycerol-3-phosphate O-acyltransferase (EC 2.3.1.15), encoded by KPHS_02640 or KPHS_02640 or (KPHS_45920 and KPHS_19670).
- 1-anteisopentadecanoyl-sn-glycerol 3-phosphate (12-methyl-tetradecanoyl, anteiso-C15) + fa4coa,Anteiso-C15:0 CoA Anteisopentadecanoyl-CoA → Coenzyme A + proton + 1,2-dianteisopentadecanoyl-sn-glycerol 3-phosphate (12-methyl-tetradecanoyl, anteiso-C15) in the cytoplasm. anteisopentadecanoyl-1-acylglycerol-3-phosphate O-acyltransferase (EC 2.3.1.51), encoded by KPHS_45630 or KPHS_45630.
- CTP + proton + 1,2-dianteisopentadecanoyl-sn-glycerol 3-phosphate (12-methyl-tetradecanoyl, anteiso-C15) → CDP-1,2-dianteisopentadecanoylglycerol (12-methyl-tetradecanoyl, anteiso-C15) + Diphosphate in the cytoplasm. anteisopentadecanoyl-phosphatidate cytidylyltransferase (EC 2.7.7.41), encoded by KPHS_09220.
- CDP-1,2-dianteisopentadecanoylglycerol (12-methyl-tetradecanoyl, anteiso-C15) + Glycerol 3-phosphate → CMP + proton + Phosphatidylglycerophosphate (12-methyl-tetradecanoyl, anteiso-C15) in the cytoplasm. anteisopentadecanoyl-CDPdiacylglycerolsn-glycerol-3-phosphate 3-phosphatidyltransferase (EC 2.7.8.5), encoded by KPHS_34310.
- Water + Phosphatidylglycerophosphate (12-methyl-tetradecanoyl, anteiso-C15) → Phosphatidylglycerol (12-methyl-tetradecanoyl, anteiso-C15) + hydrogenphosphate in the cytoplasm. anteisopentadecanoyl-Phosphatidylglycerophosphate phosphohydrolase (EC 3.1.3.27), encoded by KPHS_11100 or KPHS_21810 or KPHS_21810.
- CDP-1,2-dianteisopentadecanoylglycerol (12-methyl-tetradecanoyl, anteiso-C15) + L-serine → CMP + proton + Phosphatidylserine (12-methyl-tetradecanoyl, anteiso-C15) in the cytoplasm. anteisopentadecanoyl-CDPdiacylglycerol-serine O-phosphatidyltransferase (EC 2.7.8.8), encoded by KPHS_39800.
- proton + Phosphatidylserine (12-methyl-tetradecanoyl, anteiso-C15) → Carbon dioxide + Phosphatidylethanolamine (12-methyl-tetradecanoyl, anteiso-C15) in the cytoplasm. anteisopentadecanoyl-phosphatidylserine decarboxylase (EC 4.1.1.65), encoded by KPHS_04040 or KPHS_04040.
- fa12coa,Anteiso-C17:0 CoA Anteisoheptadecanoyl-CoA + Glycerol 3-phosphate → 1-anteisoheptadecanoyl-sn-glycerol 3-phosphate (14-methyl-hexadecanoyl, anteiso-C17) + Coenzyme A in the cytoplasm. anteisoheptadecanoyl-glycerol-3-phosphate O-acyltransferase (EC 2.3.1.15), encoded by KPHS_02640 or KPHS_02640 or (KPHS_45920 and KPHS_19670).
- 1-anteisoheptadecanoyl-sn-glycerol 3-phosphate (14-methyl-hexadecanoyl, anteiso-C17) + fa12coa,Anteiso-C17:0 CoA Anteisoheptadecanoyl-CoA → Coenzyme A + 1,2-dianteisoheptadecanoyl-sn-glycerol 3-phosphate (14-methyl-hexadecanoyl, anteiso-C17) in the cytoplasm. anteisoheptadecanoyl-1-acylglycerol-3-phosphate O-acyltransferase (EC 2.3.1.51), encoded by KPHS_45630 or KPHS_45630.
- CTP + proton + 1,2-dianteisoheptadecanoyl-sn-glycerol 3-phosphate (14-methyl-hexadecanoyl, anteiso-C17) → CDP-1,2-dianteisoheptadecanoylglycerol (14-methyl-hexadecanoyl, anteiso-C17) + Diphosphate in the cytoplasm. anteisoheptadecanoyl-phosphatidate cytidylyltransferase (EC 2.7.7.41), encoded by KPHS_09220.
- CDP-1,2-dianteisoheptadecanoylglycerol (14-methyl-hexadecanoyl, anteiso-C17) + Glycerol 3-phosphate → CMP + proton + Phosphatidylglycerophosphate (14-methyl-hexadecanoyl, anteiso-C17) in the cytoplasm. anteisoheptadecanoyl-CDPdiacylglycerolsn-glycerol-3-phosphate 3-phosphatidyltransferase (EC 2.7.8.5), encoded by KPHS_34310.